Biosynthesis of nucleotide sugars - Kwoniella shivajii
KEGG pathway ksh01250
Organism: Kwoniella shivajii (Eukaryotes > Fungi > Basidiomycetes > Tremellomycetes)
Projected from a reference pathway through KEGG orthologs, so not all of it need apply to this organism.
Class: Pathway map

UDP-GlcNAc biosynthesis, eukaryotes, Fru-6P => UDP-GlcNAc (module M00892, complete in this genome)
(1) D-Fructose 6-phosphate => D-Glucosamine 6-phosphate. L-Glutamine + D-Fructose 6-phosphate <=> L-Glutamate + D-Glucosamine 6-phosphate (R00768, EC 2.6.1.16). Catalysed by glutamine---fructose-6-phosphate transaminase (isomerizing): IL334_004771 (87956902).
(2) D-Glucosamine 6-phosphate => N-Acetyl-D-glucosamine 6-phosphate. Acetyl-CoA + D-Glucosamine 6-phosphate <=> CoA + N-Acetyl-D-glucosamine 6-phosphate (R02058, EC 2.3.1.4). Catalysed by glucosamine-phosphate N-acetyltransferase: IL334_005911 (87958041).
(3) N-Acetyl-D-glucosamine 6-phosphate <=> N-Acetyl-alpha-D-glucosamine 1-phosphate (R08193, EC 5.4.2.3). Catalysed by phosphoacetylglucosamine mutase: IL334_006441 (87958571).
(4) N-Acetyl-alpha-D-glucosamine 1-phosphate => UDP-N-acetyl-alpha-D-glucosamine. UTP + N-Acetyl-alpha-D-glucosamine 1-phosphate <=> Diphosphate + UDP-N-acetyl-alpha-D-glucosamine (R00416, EC 2.7.7.23). Catalysed by UDP-N-acetylglucosamine/UDP-N-acetylgalactosamine diphosphorylase: IL334_006281 (87958411).

UDP-Glc biosynthesis, Glc => UDP-Glc (module M00549, complete in this genome)
(1) alpha-D-Glucose => alpha-D-Glucose 6-phosphate. ATP + alpha-D-Glucose <=> ADP + alpha-D-Glucose 6-phosphate (R01786, EC 2.7.1.1). Catalysed by hexokinase: IL334_002315 (87954446), IL334_004145 (87956276).
(2) alpha-D-Glucose 6-phosphate => D-Glucose 1-phosphate. D-Glucose 1-phosphate <=> alpha-D-Glucose 6-phosphate (R00959, EC 5.4.2.2). Catalysed by phosphoglucomutase: IL334_005062 (87957193).
(3) D-Glucose 1-phosphate => UDP-glucose. UTP + D-Glucose 1-phosphate <=> Diphosphate + UDP-glucose (R00289, EC 2.7.7.9). Catalysed by UTP--glucose-1-phosphate uridylyltransferase: IL334_001050 (87953181).

GDP-Man biosynthesis, Man => GDP-Man (module M01015, complete in this genome)
(1) D-Mannose => D-Mannose 6-phosphate. ATP + D-Mannose <=> ADP + D-Mannose 6-phosphate (R01326, EC 2.7.1.1). Catalysed by hexokinase: IL334_002315, IL334_004145.
(2) D-Mannose 6-phosphate <=> D-Mannose 1-phosphate (R01818, EC 5.4.2.8). Catalysed by phosphomannomutase: IL334_000850 (87952981).
(3) D-Mannose 1-phosphate => GDP-mannose. GTP + D-Mannose 1-phosphate <=> Diphosphate + GDP-mannose (R00885, EC 2.7.7.13). Catalysed by mannose-1-phosphate guanylyltransferase: IL334_005451 (87957582), IL334_007754 (87959884).

UDP-Gal biosynthesis, Gal => UDP-Gal (module M00554, complete in this genome)
(1) alpha-D-Galactose => alpha-D-Galactose 1-phosphate. ATP + alpha-D-Galactose <=> ADP + alpha-D-Galactose 1-phosphate (R01092, EC 2.7.1.6). Catalysed by galactokinase: IL334_004297 (87956428).
(2) alpha-D-Galactose 1-phosphate => UDP-alpha-D-galactose. UDP-glucose + alpha-D-Galactose 1-phosphate <=> D-Glucose 1-phosphate + UDP-alpha-D-galactose (R00955, EC 2.7.7.12). Catalysed by UDPglucose--hexose-1-phosphate uridylyltransferase: IL334_004164 (87956295).

GDP-L-Fuc biosynthesis, GDP-Man => GDP-L-Fuc (module M01016, complete in this genome)
(1) GDP-mannose => GDP-4-dehydro-6-deoxy-D-mannose. GDP-mannose <=> GDP-4-dehydro-6-deoxy-D-mannose + H2O (R00888, EC 4.2.1.47). Catalysed by GDPmannose 4,6-dehydratase: IL334_004411 (87956542).
(2) GDP-4-dehydro-6-deoxy-D-mannose => GDP-L-fucose. GDP-L-fucose + NADP+ <=> GDP-4-dehydro-6-deoxy-D-mannose + NADPH + H+ (R05692, EC 1.1.1.271). Catalysed by GDP-L-fucose synthase: IL334_000534 (87952665).

UDP-Galf biosynthesis, UDP-Glc => UDP-Galf (module M01004, complete in this genome)
(1) UDP-glucose <=> UDP-alpha-D-galactose (R00291, EC 5.1.3.2). Catalysed by UDP-glucose 4-epimerase: IL334_007528 (87959658).
(2) UDP-alpha-D-galactose <=> UDP-alpha-D-galactofuranose (R00505, EC 5.4.99.9). Catalysed by UDP-galactopyranose mutase: IL334_005748 (87957878).

UDP-Xyl/L-Ara biosynthesis, UDP-Glc => UDP-Xyl => UDP-L-Ala (module M00997, partly present)
(1) UDP-glucose => UDP-glucuronate. UDP-glucose + H2O + 2 NAD+ <=> UDP-glucuronate + 2 NADH + 2 H+ (R00286, EC 1.1.1.22). Catalysed by UDPglucose 6-dehydrogenase: IL334_006863 (87958993).
(2) UDP-glucuronate => UDP-D-xylose. UDP-glucuronate <=> UDP-D-xylose + CO2 (R01384, EC 4.1.1.35). Catalysed by UDP-glucuronate decarboxylase: IL334_005449 (87957580).
(3) UDP-D-xylose <=> UDP-L-arabinose. Reaction R01473. No gene is listed for this step.

Further reactions
- D-Fructose 6-phosphate <=> D-Mannose 6-phosphate. D-Mannose 6-phosphate <=> D-Fructose 6-phosphate (R00772, EC 5.3.1.8). Catalysed by mannose-6-phosphate isomerase: IL334_001585 (87953716), IL334_007941 (87960071).
- N-Acetyl-alpha-D-galactosamine 1-phosphate => UDP-N-acetyl-D-galactosamine. UTP + N-Acetyl-alpha-D-galactosamine 1-phosphate <=> Diphosphate + UDP-N-acetyl-D-galactosamine (R10183, EC 2.7.7.83). Catalysed by UDP-N-acetylglucosamine/UDP-N-acetylgalactosamine diphosphorylase: IL334_006281.
- myo-Inositol => D-Glucuronate. myo-Inositol + Oxygen <=> D-Glucuronate + H2O (R01184, EC 1.13.99.1). Catalysed by inositol oxygenase: IL334_005134 (87957265), IL334_005838 (87957968).
- alpha-D-Glucose 6-phosphate <=> D-Fructose 6-phosphate (R13199, EC 5.3.1.9). Catalysed by glucose-6-phosphate isomerase: IL334_004247 (87956378).
- D-Fructose => D-Fructose 6-phosphate. ATP + D-Fructose <=> ADP + D-Fructose 6-phosphate (R00760, EC 2.7.1.1). Catalysed by hexokinase: IL334_002315, IL334_004145.
- D-Glucosamine => D-Glucosamine 6-phosphate. ATP + D-Glucosamine <=> ADP + D-Glucosamine 6-phosphate (R01961, EC 2.7.1.1). Catalysed by hexokinase: IL334_002315, IL334_004145.

Modules complete in this genome
- UDP-Glc biosynthesis, Glc => UDP-Glc (M00549)
- UDP-Gal biosynthesis, Gal => UDP-Gal (M00554)
- UDP-GlcNAc biosynthesis, eukaryotes, Fru-6P => UDP-GlcNAc (M00892)
- GDP-L-Fuc biosynthesis, GDP-Man => GDP-L-Fuc (M01016)
- UDP-Galf biosynthesis, UDP-Glc => UDP-Galf (M01004)
- GDP-Man biosynthesis, Man => GDP-Man (M01015)
- GDP-Man biosynthesis, Fru-6P => GDP-Man (M01000)
